Hyphomicrobium-nitrativorans (paromita98/RECONSTRUCTION-OF-GENOME-SCALE-METABOLIC-MODEL): alkane biosynthesis I
Organism: Hyphomicrobium nitrativorans
4 reactions and 1 gene.

1. myristate-[acyl-carrier-protein] ligase, EC 6.2.1.20
   ATP + ACP + Myristic acid → H+ + AMP + PPi + Myristoyl-ACP  (cytosol)
   Genes: NC_022997_1_2252623_2256021

2. laurate-[acyl-carrier-protein] ligase, EC 6.2.1.20
   ATP + ACP + ddca → H+ + AMP + PPi + Dodecanoyl-ACP  (cytosol)
   Genes: NC_022997_1_2252623_2256021

3. acyl-[acyl-carrier-protein] synthetase  (n-C10:0), EC 6.2.1.20
   ATP + ACP + Decanoate → H+ + AMP + PPi + Decanoyl-ACP  (cytosol)
   Genes: NC_022997_1_2252623_2256021

4. acyl-[acyl-carrier-protein] synthetase  (n-C8:0), EC 6.2.1.20
   ATP + ACP + octanoate → H+ + AMP + PPi + Octanoyl-ACP  (cytosol)
   Genes: NC_022997_1_2252623_2256021